One subsystem of Path2Models BMID000000141324, a genome-scale metabolic model of Salmonella paratyphi A (strain AKU_12601): 1 reaction and 1 gene.
The model assigns no subsystems; reactions are grouped by the KEGG pathway of their KEGG reaction, so a group may be only a fragment of its pathway. Arrows are two-way because the pipeline did not curate directions.

1. Acetyl-CoA:acetyl-CoA C-acetyltransferase, EC 2.3.1.16, 2.3.1.9
   CoA + acetoacetyl-CoA(4-) <-> 2 acetyl-CoA(4-)  (intracellular)
   Genes: SSPA2689
   KEGG R00238

Subsystem: Synthesis and degradation of ketone bodies